Achromobacter xylosoxidans GCF_001707485.1 (cristalzucsd/Achromobacter_xylosoxidans): Alanine and Aspartate Metabolism
Organism: Achromobacter xylosoxidans
9 reactions and 8 genes.
The model file names no subsystems; reactions are grouped by the subsystem or pathway that their identifiers have in BiGG, VMH, KEGG or MetaCyc, so a group may be only a fragment of its pathway.

- L-Alanine <-> D-Alanine in the cytoplasm. Alanine racemase (EC 5.1.1.1), encoded by G_WP_059269296__46__1 [WP_059269296.1] or G_WP_049073068__46__1 [WP_049073068.1]. Rhea 20252, 20251; KEGG R00401; MetaNetX MNXR95693.
- H2O + D-Alanine + FAD -> FADH2 + Ammonium + Pyruvate in the cytoplasm. D-Amino acid dehydrogenase (EC 1.4.99.1), encoded by G_WP_068953677__46__1 [WP_068953677.1]. MetaNetX MNXR97073.
- 2-Oxoglutarate + L-Alanine <-> L-Glutamate + Pyruvate in the cytoplasm. L-alanine transaminase (EC 2.6.1.2), encoded by G_WP_006393775__46__1 [WP_006393775.1]. Rhea 19453, 19455; KEGG R00258; MetaNetX MNXR95698.
- 2-Oxoglutarate + L-Aspartate <-> L-Glutamate + Oxaloacetate in the cytoplasm. Aspartate transaminase (EC 2.6.1.1), encoded by G_WP_049073186__46__1 [WP_049073186.1] or G_WP_049073186__46__1 [WP_049073186.1]. Rhea 21824, 21827; KEGG R00355; MetaNetX MNXR96079.
- H2O + L-Asparagine -> Ammonium + L-Aspartate in the periplasm. L-asparaginase (EC 3.5.1.38, 3.5.5.4, 3.5.1.1), encoded by G_WP_068950225__46__1 [WP_068950225.1]. Rhea 21017, 21019; KEGG R00485; MetaNetX MNXR96056.
- L-Aspartate + Ammonium + ATP -> H+ + Diphosphate + AMP + L-Asparagine in the cytoplasm. Asparagine synthetase (EC 6.3.1.1, 6.3.5.4), encoded by G_WP_068949995__46__1 [WP_068949995.1]. Rhea 11372, 11375; KEGG R00483; MetaNetX MNXR96060.
- H2O + L-Asparagine -> L-Aspartate + Ammonium in the cytoplasm. L-asparaginase (EC 3.5.1.38, 3.5.5.4, 3.5.1.1), encoded by G_WP_068950225__46__1 [WP_068950225.1]. Rhea 21017, 21019; KEGG R00485; MetaNetX MNXR96056.
- L-Aspartate + ATP + L-Glutamine + H2O -> H+ + Diphosphate + L-Glutamate + AMP + L-Asparagine in the cytoplasm. Asparagine synthase (glutamine-hydrolysing) (EC 6.3.5.4), encoded by G_WP_068949995__46__1 [WP_068949995.1]. Rhea 12231, 12229; KEGG R00578; MetaNetX MNXR96059.
- L-Aspartate -> Ammonium + Fumarate in the cytoplasm. L-aspartase (EC 4.3.1.1), encoded by G_WP_049071552__46__1 [WP_049071552.1]. Rhea 16603, 16604; KEGG R00490; MetaNetX MNXR96099.

Genes: G_WP_059269296__46__1, G_WP_049073068__46__1, G_WP_006393775__46__1, G_WP_049073186__46__1, G_WP_068953677__46__1, G_WP_068949995__46__1, G_WP_068950225__46__1, G_WP_049071552__46__1